KBase model GCF_000331735.1: Riboflavin metabolism
Organism: Myxococcus stipitatus DSM 14675
9 reactions and 6 genes.
The model file names no subsystems; reactions are grouped by the subsystem or pathway that their identifiers have in BiGG, VMH, KEGG or MetaCyc, so a group may be only a fragment of its pathway.

- D-Ribulose5-phosphate => Formate + H+ + 3-4-dihydroxy-2-butanone4-phosphate in the cytosol. D-ribulose 5-phosphate formate-lyase (L-3,4-dihydroxybutan-2-one 4-phosphate-forming) (EC 4.1.99.12), encoded by MYSTI_RS22395 and MYSTI_RS18500.
- 4--1-D-Ribitylamino-5-aminouracil + 3-4-dihydroxy-2-butanone4-phosphate <=> 2 H2O + Phosphate + H+ + 6-7-Dimethyl-8--1-D-ribityllumazine in the cytosol. 5-amino-6-(D-ribitylamino)uracil butanedionetransferase (EC 2.5.1.78), encoded by MYSTI_RS25870.
- H+ + 2 6-7-Dimethyl-8--1-D-ribityllumazine => Riboflavin + 4--1-D-Ribitylamino-5-aminouracil in the cytosol. 6,7-Dimethyl-8-(1-D-ribityl)lumazine:6,7-dimethyl-8-(1-D-ribityl)lumazine 2,3-butanediyltransferase (EC 2.5.1.9), encoded by MYSTI_RS25875.
- ATP + Riboflavin <=> ADP + FMN + H+ in the cytosol. ATP:riboflavin 5'-phosphotransferase (EC 2.7.1.26), encoded by MYSTI_RS31695.
- ATP + FMN => PPi + FAD in the cytosol. ATP:FMN adenylyltransferase (EC 2.7.7.2), encoded by MYSTI_RS31695.
- 3 H2O + GTP => PPi + Formate + 3 H+ + 2,5-Diamino-6-(5'-phosphoribosylamino)-4-pyrimidineone in the cytosol. GTP 7,8-8,9-dihydrolase (diphosphate-forming) (EC 3.5.4.25), encoded by MYSTI_RS22395 and MYSTI_RS18500.
- H2O + H+ + 2,5-Diamino-6-(5'-phosphoribosylamino)-4-pyrimidineone => NH3 + 5-Amino-6--5-phosphoribosylaminouracil in the cytosol. 2,5-Diamino-6-hydroxy-4-(5-phosphoribosylamino)-pyrimidine 2-aminohydrolase (EC 3.5.4.26), encoded by MYSTI_RS25880.
- NADP + 5-Amino-6--5-phosphoribitylaminouracil <=> NADPH + H+ + 5-Amino-6--5-phosphoribosylaminouracil in the cytosol. 5-amino-6-(5-phosphoribitylamino)uracil:NADP+ 1'-oxidoreductase (EC 1.1.1.193), encoded by MYSTI_RS25880.
- H2O + 5-Amino-6--5-phosphoribitylaminouracil => Phosphate + 4--1-D-Ribitylamino-5-aminouracil in the cytosol. pyrimidine phosphatase (EC 3.1.3.-, 3.1.3.104), no gene assigned.